Rpom_02 (C-CoMP-STC/rpom-fba): methylthiopropanoate degradation I (cleavage)
Organism: an organism or community that the file does not name
6 reactions.
The model file names no subsystems; reactions are grouped by the subsystem or pathway that their identifiers have in BiGG, VMH, KEGG or MetaCyc, so a group may be only a fragment of its pathway.

reaction | equation | compartment | EC | gene rule | PMID
3-methylmercaptopropionyl-CoA ligase | ATP + CoA + 3-(methylsulfanyl)propanoate → AMP + 3-(methylsulfanyl)propanoyl-CoA + diphosphate | cytosol | 6.2.1.44 | - | -
3-methylmercaptopropionyl-CoA dehydrogenase | 3-(methylsulfanyl)propanoyl-CoA + an oxidized electron-transfer flavoprotein + H+ → 3-(methylsulfanyl)acryloyl-CoA + a reduced electron-transfer flavoprotein | cytosol | 1.3.8.- | - | -
MTA-CoA hydrolase | 3-(methylsulfanyl)acryloyl-CoA + 2 H2O → acetaldehyde + CO2 + CoA + methanethiol | cytosol | 4.2.1.155 | - | -
RXN-16011 | 3-hydroxy-3-(methylsulfanyl)propanoyl-CoA ⇌ 3-oxopropanoyl-CoA + methanethiol | cytosol | - | - | -
RXN-16012 | 3-oxopropanoyl-CoA + H2O ⇌ CoA + 3-oxopropanoate + H+ | cytosol | - | - | -
RXN-16010 | 3-(methylsulfanyl)acryloyl-CoA + H2O ⇌ 3-hydroxy-3-(methylsulfanyl)propanoyl-CoA | cytosol | - | - | -